KBase model GCF_000299355.1: Lysine degradation
Organism: Gottschalkia acidurici 9a
3 reactions and 4 genes.
The model file names no subsystems; reactions are grouped by the subsystem or pathway that their identifiers have in BiGG, VMH, KEGG or MetaCyc, so a group may be only a fragment of its pathway.

1. L-lysine carboxy-lyase (cadaverine-forming) (rxn00322_c0), EC 4.1.1.18
   L-Lysine + H+ → CO2 + Cadaverine  (cytosol)
   Genes: CURI_RS08830 and CURI_RS00535 and CURI_RS00695

2. 6-Amino-2-oxohexanoate cyclation (rxn02916_c0)
   2-Oxo-6-aminocaproate → H2O + H+ + delta1-Piperideine-2-carboxylate  (cytosol)

3. L-Lysine 2,3-aminomutase (rxn00321_c0), EC 5.4.3.2
   L-Lysine ⇌ L-beta-Lysine  (cytosol)
   Genes: CURI_RS02160